Path2Models BMID000000140782: Fructose and mannose metabolism
Organism: Halomonas elongata (strain ATCC 33173 / DSM 2581 / NBRC 15536 / NCIMB 2198 / 1H9)
18 reactions and 21 genes.
The model assigns no subsystems; reactions are grouped by the KEGG pathway of their KEGG reaction, so a group may be only a fragment of its pathway. Arrows are two-way because the pipeline did not curate directions.

1. D-fructose-1,6-bisphosphate D-glyceraldehyde-3-phosphate-lyase (glycerone-phosphate-forming), EC 4.1.2.13
   D-fructofuranose 1,6-bisphosphate(4-) <-> D-glyceraldehyde 3-phosphate + glycerone phosphate  (intracellular)
   Genes: fba or HELO_RS00935 or MetaCyc_GJEE_180_MONOMER or MetaCyc_GJEE_183_MONOMER

2. D-glyceraldehyde-3-phosphate aldose-ketose-isomerase, EC 5.3.1.1
   glycerone phosphate <-> D-glyceraldehyde 3-phosphate  (intracellular)
   Genes: tpiA or MetaCyc_GJEE_3223_MONOMER

3. D-Fructose 1-phosphate D-glyceraldehyde-3-phosphate-lyase, EC 4.1.2.13
   D-glyceraldehyde + glycerone phosphate <-> D-fructofuranose 1-phosphate(2-)  (intracellular)
   Genes: fba or HELO_RS00935 or MetaCyc_GJEE_180_MONOMER or MetaCyc_GJEE_183_MONOMER

4. Protein-N(pai)-phosphohistidine:sugar N(pai)-phosphotransferase, EC 2.7.1.69
   2 H(+) + Protein histidine + D-fructofuranose 1-phosphate(2-) <-> beta-D-fructofuranose + Protein N(pi)-phospho-L-histidine  (intracellular)
   Genes: HELO_RS14785 or ptsP

5. D-Mannitol:NAD+ 2-oxidoreductase, EC 1.1.1.11, 1.1.1.67
   H(+) + NADH(2-) + beta-D-fructofuranose <-> D-mannitol + NAD(+)  (intracellular)
   Genes: HELO_RS08175

6. ATP:D-fructose 6-phosphotransferase, EC 2.7.1.1, 2.7.1.4
   H(+) + ADP + beta-D-fructofuranose 6-phosphate(2-) <-> beta-D-fructofuranose + ATP  (intracellular)
   Genes: HELO_RS14460

7. ATP:D-fructose 1-phosphotransferase, EC 2.7.1.3
   H(+) + ADP + D-fructofuranose 1-phosphate(2-) <-> beta-D-fructofuranose + ATP  (intracellular)
   Genes: HELO_RS14785 or ptsP

8. ATP:D-fructose-1-phosphate 6-phosphotransferase, EC 2.7.1.56
   H(+) + D-fructofuranose 1,6-bisphosphate(4-) + ADP <-> ATP + D-fructofuranose 1-phosphate(2-)  (intracellular)
   Genes: pfkB or MetaCyc_GJEE_2765_MONOMER

9. L-Fuculose-1-phosphate lactaldehyde-lyase, EC 4.1.2.17
   (S)-lactaldehyde + glycerone phosphate <-> L-fuculose 1-phosphate(2-)  (intracellular)
   Genes: HELO_RS10055 or HELO_RS16895

10. ATP:D-fructose-6-phosphate 1-phosphotransferase, EC 2.7.1.11
   H(+) + D-fructofuranose 1,6-bisphosphate(4-) + ADP <-> ATP + beta-D-fructofuranose 6-phosphate(2-)  (intracellular)
   Genes: HELO_RS06510 or MetaCyc_GJEE_1231_MONOMER

11. D-Fructose-1,6-bisphosphate 1-phosphohydrolase, EC 3.1.3.11
   H2O + D-fructofuranose 1,6-bisphosphate(4-) <-> beta-D-fructofuranose 6-phosphate(2-) + phosphate  (intracellular)
   Genes: HELO_RS06510

12. diphosphate:D-fructose-6-phosphate 1-phosphotransferase, EC 2.7.1.90
   H(+) + D-fructofuranose 1,6-bisphosphate(4-) + phosphate <-> diphosphate(3-) + beta-D-fructofuranose 6-phosphate(2-)  (intracellular)
   Genes: HELO_RS06510

13. D-mannose-6-phosphate aldose-ketose-isomerase, EC 5.3.1.8
   beta-D-fructofuranose 6-phosphate(2-) <-> D-mannopyranose 6-phosphate(2-)  (intracellular)

14. D-mannose 6-phosphate 1,6-phosphomutase, EC 5.4.2.8
   alpha-D-mannose 1-phosphate(2-) <-> D-mannopyranose 6-phosphate(2-)  (intracellular)
   Genes: HELO_RS15465 or MetaCyc_GJEE_2900_MONOMER

15. GTP:alpha-D-mannose-1-phosphate guanylyltransferase, EC 2.7.7.13
   H(+) + GTP + alpha-D-mannose 1-phosphate(2-) <-> diphosphate(3-) + GDP-alpha-D-mannose  (intracellular)
   Genes: MetaCyc_GJEE_2547_MONOMER

16. D-Sorbitol:(acceptor) 1-oxidoreductase, EC 1.1.99.21
   D-glucitol + FAD <-> FADH2 + L-sorbopyranose  (intracellular)
   Genes: HELO_RS08165

17. L-Rhamnonate hydro-lyase, EC 4.2.1.90
   H2O + 2-dehydro-3-deoxy-L-rhamnonate <-> L-rhamnonate  (intracellular)
   Genes: rhmD

18. R02438
   L-rhamnofuranose <-> L-rhamnopyranose  (intracellular)

Genes: fba, HELO_RS00935, MetaCyc_GJEE_180_MONOMER, MetaCyc_GJEE_183_MONOMER, tpiA, MetaCyc_GJEE_3223_MONOMER, HELO_RS06510, MetaCyc_GJEE_1231_MONOMER, HELO_RS14785, ptsP, HELO_RS08165, HELO_RS08175, HELO_RS14460, HELO_RS15465, MetaCyc_GJEE_2900_MONOMER, pfkB, MetaCyc_GJEE_2765_MONOMER, rhmD, HELO_RS10055, HELO_RS16895, MetaCyc_GJEE_2547_MONOMER